A KEGG organism pathway
Organism: Micromonospora sp. L5 (Prokaryotes > Bacteria > Actinomycetota > Micromonospora)
Genes are placed on KEGG's reference pathway by orthology. The organism may not use every step.

Genes:
- ML5_5682: AAA ATPase central domain protein [K13525]
- ML5_0055: ATP-binding region ATPase domain protein [K04079]
- ML5_5035: Heat shock protein Hsp90-like protein [K04079]
- ML5_0443: heat shock protein Hsp20 [K13993]
- ML5_5221: heat shock protein Hsp20 [K13993]

This pathway is Protein processing in endoplasmic reticulum - Micromonospora sp. L5.
KEGG pathway mil04141
Class: Genetic Information Processing > Folding, sorting and degradation
